Others in Escherichia coli MP021017 10
Subsystem of AGORA2 Escherichia coli MP021017 10, a genome-scale metabolic model of Escherichia coli MP021017 10, version 2.01. It holds 6 reactions and 8 genes.

1. Carnityl-CoA dehydratse (CRNCDH), EC 4.2.1.149
   L-Carnitinyl-CoA ⇌ crotonobetainyl-CoA + H2O  (cytosol)
   Genes: ECMP02101710_RS21445 or WP_001295419.1

2. 2,3-dihydroxybenzoate adenylate synthase (DHBS), EC 2.7.7.58
   2,3-Dihydroxybenzoate + ATP + H+ → (2,3-Dihydroxybenzoyl)adenylate + Diphosphate  (cytosol)
   Genes: ECMP02101710_RS19220

3. Protein arginine iminohydrolase (PARGIH)
   L-Arginyl-Protein + H2O + H+ ⇌ Ammonium + Protein L-citrulline  (cytosol)
   Genes: ECMP02101710_RS19535

4. NADPH protein-disulfide oxidoreductase (PRODTHLOX)
   NADP+ + Protein dithiol ⇌ H+ + NADPH + Protein disulfide  (cytosol)
   Genes: ECMP02101710_RS00885

5. triphosphoribosyl-dephospho-CoA synthase (TPRDPCOAS)
   ATP + Dephospho-CoA + H+ ⇌ Adenine + 2-(5-triphosphoribosyl)-3-dephospho-CoA  (cytosol)
   Genes: WP_001694130.1 or ECMP02101710_RS09420

6. Peptide-methionine thioredoxin-disulfide S-oxidoreductase (TRDOXOX)
   H2O + Peptide-L-methionine + Oxidized thioredoxin ⇌ Peptide-L-methionine (R)-S-oxide + Reduced thioredoxin  (cytosol)
   Genes: ECMP02101710_RS13305

Genes: ECMP02101710_RS21445, WP_001295419.1, ECMP02101710_RS19220, ECMP02101710_RS19535, ECMP02101710_RS00885, WP_001694130.1, ECMP02101710_RS09420, ECMP02101710_RS13305